# Cardiolipin Biosynthesis CL(13:0/a-21:0/i-22:0/24:0) (PW273157)

Organism: Mus musculus
Category: Metabolic
Propagated by homology from PW198664

## Summary
Cardiolipin (CL) is an important component of the inner mitochondrial membrane where it constitutes about 20% of the total lipid composition. It is essential for the optimal function of numerous enzymes that are involved in mitochondrial energy metabolism (Wikipedia). Cardiolipin biosynthesis occurs mainly in the mitochondria, but there also exists an alternative synthesis route for CDP-diacylglycerol that takes place in the endoplasmic reticulum. This second route may supplement this pathway. All membrane-localized enzymes are coloured dark green in the image. First, dihydroxyacetone phosphate (or glycerone phosphate) from glycolysis is used by the cytosolic enzyme glycerol-3-phosphate dehydrogenase [NAD(+)] to synthesize sn-glycerol 3-phosphate. Second, the mitochondrial outer membrane enzyme glycerol-3-phosphate acyltransferase esterifies an acyl-group to the sn-1 position of sn-glycerol 3-phosphate to form 1-acyl-sn-glycerol 3-phosphate (lysophosphatidic acid or LPA). Third, the enzyme 1-acyl-sn-glycerol-3-phosphate acyltransferase converts LPA into phosphatidic acid (PA or 1,2-diacyl-sn-glycerol 3-phosphate) by esterifying an acyl-group to the sn-2 position of the glycerol backbone. PA is then transferred to the inner mitochondrial membrane to continue cardiolipin synthesis. Fourth, magnesium-dependent phosphatidate cytidylyltransferase catalyzes the conversion of PA into CDP-diacylglycerol. Fifth, CDP-diacylglycerol--glycerol-3-phosphate 3-phosphatidyltransferase synthesizes phosphatidylglycerophosphate (PGP). Sixth, phosphatidylglycerophosphatase and protein-tyrosine phosphatase dephosphorylates PGP to form phosphatidylglycerol (PG). Last, cardiolipin synthase catalyzes the synthesis of cardiolipin by transferring a phosphatidyl group from a second CDP-diacylglycerol to PG. It requires a divalent metal cation cofactor.